AGORA2 Escherichia coli 5905: Drug metabolism
Organism: Escherichia coli 5905
184 reactions and 3 genes.

reaction | equation | compartment | EC | gene rule | PMID
1HIBUP_S_GLCAASE: 1-hydroxy S-ibuprofen beta-glucuronidase | 1-hydroxy S-ibuprofen-glucuronide + H2O => 1-hydroxy S-ibuprofen + D-glucuronate + H+ | cytosol | - | 1005558.3.2570_56.peg | -
1HMDGLUC_GLCAASE: 1-OH-midazolam-glucuronide beta-glucuronidase | 1-OH-midazolam-glucuronide + H2O => 1-OH-midazolam + D-glucuronate | cytosol | - | 1005558.3.2570_56.peg | -
2HATVACIDGLUC_GLCAASE: 2-hydroxy-atorvastatin-acyl-glucuronide beta-glucuronidase | 2-hydroxy-atorvastatin-acyl-glucuronide + H2O => 2-hydroxy-atorvastatin-acid / ortho-hydroxy-atorvastatin acid + D-glucuronate + H+ | cytosol | - | 1005558.3.2570_56.peg | -
2HATVLACGLUC_GLCAASE: 2-hydroxy-atorvastatin-lactone-glucuronide beta-glucuronidase | 2-hydroxy-atorvastatin-lactone-glucuronide + H2O => 2-hydroxy-atorvastatin-lactone / ortho-hydroxy-atorvastatin lactone + D-glucuronate | cytosol | - | 1005558.3.2570_56.peg | -
2HIBUP_S_GLCAASE: 2-hydroxy-S-ibuprofen beta-glucuronidase | 2-hydroxy S-ibuprofen-glucuronide + H2O => 2-hydroxy-S-ibuprofen + D-glucuronate + H+ | cytosol | - | 1005558.3.2570_56.peg | -
2OH_CBZ_GLC_GLCAASE: 2-Hydroxy Carbamazepine Glucuronide beta-glucuronidase | 2-Hydroxy Carbamazepine Glucuronide + H2O => 2-Hydroxycarbamazepine + D-glucuronate | cytosol | - | 1005558.3.2570_56.peg | -
2OH_MTZ_GLC_GLCAASE: 2-Hydroxymetronidazole Glucuronide beta-glucuronidase | 2-Hydroxymetronidazole Glucuronide + H2O => 2-Hydroxymetronidazole + D-glucuronate | cytosol | - | 1005558.3.2570_56.peg | -
3HIBUP_S_GLCAASE: 3-hydroxy S-ibuprofen beta-glucuronidase | 3-hydroxy S-ibuprofen-glucuronide + H2O => 3-hydroxy S-ibuprofen + D-glucuronate + H+ | cytosol | - | 1005558.3.2570_56.peg | -
3OH_CBZ_GLC_GLCAASE: 3-Hydroxy Carbamazepine Glucuronide beta-glucuronidase | 3-Hydroxy Carbamazepine Glucuronide + H2O => 3-Hydroxycarbamazepine + D-glucuronate | cytosol | - | 1005558.3.2570_56.peg | -
3OH_DLOR_GLC_GLCAASE: 3-Hydroxydesloratadine Glucuronide beta-glucuronidase | 3-Hydroxydesloratadine Glucuronide + H2O => 3-Hydroxydesloratadine + D-glucuronate | cytosol | - | 1005558.3.2570_56.peg | -
3OH_MDEA_GLC_GLCAASE: 3-Hydroxy N-Desethylamiodarone Glucuronide (3-Hydroxy_MDEA_Glc) (M15) beta-glucuronidase | 3-Hydroxy N-Desethylamiodarone Glucuronide (3-Hydroxy_MDEA_Glc) (M15) + H2O => 3-Hydroxy N-Desethylamiodarone (3-Hydroxy_MDEA) (M8) + D-glucuronate | cytosol | - | 1005558.3.2570_56.peg | -
3OH_MXN_GLC_GLCAASE: 3-Hydroxymorphinan O-Glucuronide beta-glucuronidase | 3-Hydroxymorphinan O-Glucuronide + H2O => 3-Hydroxymorphinan + D-glucuronate | cytosol | - | 1005558.3.2570_56.peg | -
4DH_TPNO_1GLC_GLCAASE: 4-Dehydroxytempol 1-O-Glucuronide beta-glucuronidase | 4-Dehydroxytempol 1-O-Glucuronide + H2O => 4-Dehydroxytempol + D-glucuronate + H+ | cytosol | - | 1005558.3.2570_56.peg | -
4HMDGLUC_GLCAASE: 4-OH-midazolam-glucuronide beta-glucuronidase | 4-OH-midazolam-glucuronide + H2O => 4-OH-midazolam + D-glucuronate | cytosol | - | 1005558.3.2570_56.peg | -
4OH_DCF_GLC_GLCAASE: 4-Hydroxydiclofenac Glucuronide beta-glucuronidase | 4-Hydroxydiclofenac Glucuronide + H2O => 4-Hydroxydiclofenac + D-glucuronate + H+ | cytosol | - | 1005558.3.2570_56.peg | -
4OH_KP_GLC_GLCAASE: 4-Hydroxybenzyl Ketoprofen Glucuronide beta-glucuronidase | 4-Hydroxybenzyl Ketoprofen Glucuronide + H2O => 4-Hydroxybenzyl Ketoprofen + D-glucuronate + H+ | cytosol | - | 1005558.3.2570_56.peg | -
4OH_LEVOLE_GLC_GLCAASE: 4-Hydroxy Levamisole Glucuronide beta-glucuronidase | 4-Hydroxy Levamisole Glucuronide + H2O => 4-Hydroxy Levamisole (M1) + D-glucuronate | cytosol | - | 1005558.3.2570_56.peg | -
4OH_METH_GLC_GLCAASE: 4-Hydroxymethamphetamine Glucuronide beta-glucuronidase | 4-Hydroxymethamphetamine Glucuronide + H2O => 4-Hydroxymethamphetamine + D-glucuronate + H+ | cytosol | - | 1005558.3.2570_56.peg | -
4OH_PROPL_GLC_GLCAASE: 4-Hydroxypropranolol Glucuronide beta-glucuronidase | 4-Hydroxypropranolol Glucuronide + H2O => 4-Hydroxypropanolol + D-glucuronate | cytosol | - | 1005558.3.2570_56.peg | -
4OH_TRZ_GLC_GLCAASE: 4-Hydroxy Triazolam Glucuronide beta-glucuronidase | 4-Hydroxy Triazolam Glucuronide + H2O => 4-Hydroxytriazolam + D-glucuronate | cytosol | - | 1005558.3.2570_56.peg | -
4OH_VCZ_GLC_GLCAASE: 4-Hydroxyvoriconazole Glucuronide beta-glucuronidase | 4-Hydroxyvoriconazole Glucuronide + H2O => 4-Hydroxyvoriconazole + D-glucuronate + H+ | cytosol | - | 1005558.3.2570_56.peg | -
5OHFVSGLU_GLCAASE: 5-hydroxy-fluvastatin-glucuronide beta-glucuronidase | 5-hydroxy-fluvastatin-glucuronide + H2O => 5-hydroxy-fluvastatin + D-glucuronate | cytosol | - | 1005558.3.2570_56.peg | -
5OH_SULFP_GLC_GLCAASE: 5-Hydroxy-Sulfapyridine-O-Glucuronide beta-glucuronidase | 5-Hydroxy-Sulfapyridine-O-Glucuronide + H2O => 5-Hydroxy-Sulfapyridine + D-glucuronate + H+ | cytosol | - | 1005558.3.2570_56.peg | -
6BHGLZGLC_GLCAASE: 6-beta-OH-gliclazide-glucuronide beta-glucuronidase | 6-beta-OH-gliclazide-glucuronide + H2O => 6-beta-OH-gliclazide + D-glucuronate | cytosol | - | 1005558.3.2570_56.peg | -
6OHFVSGLU_GLCAASE: 6-hydroxy-fluvastatin-glucuronide beta-glucuronidase | 6-hydroxy-fluvastatin-glucuronide + H2O => 6-hydroxy-fluvastatin + D-glucuronate | cytosol | - | 1005558.3.2570_56.peg | -
7BHGLZ_GLCAASE: 7-beta-OH-gliclazide beta-glucuronidase | 7-beta-OH-gliclazide-glucuronide + H2O => 7-beta-OH-gliclazide + D-glucuronate | cytosol | - | 1005558.3.2570_56.peg | -
7OH_EFV_GLC_GLCAASE: 7-hydroxy-Efavirenz Glucuronide beta-glucuronidase | 7-hydroxy-Efavirenz Glucuronide + H2O => 7-hydroxy-Efavirenz + D-glucuronate + H+ | cytosol | - | 1005558.3.2570_56.peg | -
814DIOH_EFV_GLC_GLCAASE: 8 14-Dihydroxyefavirenz Glucuronide beta-glucuronidase | 8,14-Dihydroxyefavirenz Glucuronide + H2O => 8,14-Dihydroxyefavirenz + D-glucuronate + H+ | cytosol | - | 1005558.3.2570_56.peg | -
8OH_EFV_GLC_GLCAASE: 8-hydroxy-Efavirenz Glucuronide beta-glucuronidase | 8-hydroxy-Efavirenz Glucuronide + H2O => 8-hydroxy-Efavirenz + D-glucuronate + H+ | cytosol | - | 1005558.3.2570_56.peg | -
AC5ASAc: 5-aminosalicylic acid acetylation | 5-Aminosalicylic Acid (Mesalamine) + Acetyl-CoA => N-Acetyl-5-Aminosalicylic Acid + CoA | cytosol | - | 1005558.3.2232_48.peg | -
ACMPGLU_GLCAASE: Acetaminophen glucuronide beta-glucuronidase | Acetaminophen glucuronide + H2O => acetaminophen/ paracetamol + D-glucuronate | cytosol | - | 1005558.3.2570_56.peg | -
ACMP_GLC_GLCAASE: Acetaminophen Glucuronide beta-glucuronidase | Acetaminophen Glucuronide + H2O => acetaminophen/ paracetamol + D-glucuronate | cytosol | - | 1005558.3.2570_56.peg | -
AC_AMN_B_GLY_GLC_GLCAASE: Acetyl 4-Aminobenzoylglycine Glucuronide beta-glucuronidase | Acetyl 4-Aminobenzoylglycine Glucuronide + H2O => Acetyl 4-Aminobenzoylglycine + D-glucuronate | cytosol | - | 1005558.3.2570_56.peg | -
ALKP_R788epp: Glycerone Phosphate Phosphohydrolase (Fostamatinib), periplasmatic | O2 [periplasm] + R788 (Fostamatinib) [periplasm] => CO2 [periplasm] + H+ [cytosol] + phosphate [cytosol] + R406 [periplasm] | several | - | - | -
ALPZ_4OH_GLC_GLCAASE: 4-Hydroxyalprazolam Glucuronide beta-glucuronidase | 4-Hydroxyalprazolam Glucuronide + H2O => 4-Hydroxyalprazolam + D-glucuronate | cytosol | - | 1005558.3.2570_56.peg | -
ALPZ_AOH_GLC_GLCAASE: Alpha-Hydroxyalprazolam Glucuronide beta-glucuronidase | Alpha-Hydroxyalprazolam Glucuronide + H2O => Alpha-Hydroxyalprazolam + D-glucuronate | cytosol | - | 1005558.3.2570_56.peg | -
AM14_GLC_GLCAASE: Desmethylalfentanil Glucuronide (AM14 Glucuronide) beta-glucuronidase | Desmethylalfentanil Glucuronide (AM14 Glucuronide) + H2O => Desmethylalfentanil (AM14) + D-glucuronate + H+ | cytosol | - | 1005558.3.2570_56.peg | -
AM1CGLC_GLCAASE: AM1c-glucuronide (cyclosporine) beta-glucuronidase | AM1c-glucuronide (cyclosporine) + H2O => AM1c (cyclosporine) + D-glucuronate | cytosol | - | 1005558.3.2570_56.peg | -
AM5_GLC_GLCAASE: N-(4-Hydroxyphenyl)Propanamide Glucuronide (AM5 Glucuronide) beta-glucuronidase | N-(4-Hydroxyphenyl)Propanamide Glucuronide (AM5 Glucuronide) + H2O => N-(4-Hydroxyphenyl)Propanamide (AM5) + D-glucuronate + H+ | cytosol | - | 1005558.3.2570_56.peg | -
AM6_GLC_GLCAASE: Desmethylnoralfentanil Glucuronide (AM6 Glucuronide) beta-glucuronidase | Desmethylnoralfentanil Glucuronide (AM6 Glucuronide) + H2O => Desmethylnoralfentanil (AM6) + D-glucuronate + H+ | cytosol | - | 1005558.3.2570_56.peg | -
AMIO_C_GLC_GLCAASE: Carboxylamiodarone Glucuronide (M19) beta-glucuronidase | Carboxylamiodarone Glucuronide (M19) + H2O => Carboxylamiodarone (M12) + D-glucuronate + H+ | cytosol | - | 1005558.3.2570_56.peg | -
AMIO_GLC_GLCAASE: Amiodarone Glucuronide (M16) beta-glucuronidase | Amiodarone Glucuronide (M16) + H2O => Amiodarone + D-glucuronate + H+ | cytosol | - | 1005558.3.2570_56.peg | -
AMNTD_M6_GLC_GLCAASE: Amantadine M6 Glucuronide beta-glucuronidase | Amantadine M6 Glucuronide + H2O => Oxidation Product Of M3 M6 + D-glucuronate | cytosol | - | 1005558.3.2570_56.peg | -
AMN_B_GLY_GLC_GLCAASE: 4-Aminobenzoylglycine Glucuronide beta-glucuronidase | 4-Aminobenzoylglycine Glucuronide + H2O => 4-Aminobenzoylglycine + D-glucuronate | cytosol | - | 1005558.3.2570_56.peg | -
ATVACYLGLUC_GLCAASE: atorvastatin-acyl-glucuronide / G2 beta-glucuronidase | atorvastatin-acyl-glucuronide / G2 => atorvastatin-lactone + D-glucuronate | cytosol | - | 1005558.3.2570_56.peg | -
ATVETHGLUC_GLCAASE: atorvastatin-ether-glucuronide -G1 beta-glucuronidase | atorvastatin-ether-glucuronide -G1 + 2 H2O => atorvastatin-acid + 2 D-glucuronate | cytosol | - | 1005558.3.2570_56.peg | -
ATVLACGLUC_GLCAASE: atorvastatin-lactone-ether-glucuronide / G3 beta-glucuronidase | atorvastatin-lactone-ether-glucuronide / G3 + H2O => atorvastatin-lactone + D-glucuronate | cytosol | - | 1005558.3.2570_56.peg | -
BHPM_GLC_GLCAASE: Bis-(P-Hydroxy-Phenyl)-Pyridyl-2-Methane Glucuronide beta-glucuronidase | Bis-(P-Hydroxy-Phenyl)-Pyridyl-2-Methane Glucuronide + H2O => (Bis-(P-Hydroxyphenyl)-Pyridyl-2-Methane + D-glucuronate + H+ | cytosol | - | 1005558.3.2570_56.peg | -
BILR_M10_GLCAASE: BILR M10 beta-glucuronidase | BILR M10 + H2O => BILR 355 + D-glucuronate + H+ | cytosol | - | 1005558.3.2570_56.peg | -
BILR_M12_GLCAASE: BILR M12 beta-glucuronidase | BILR M12 + H2O => BILR M7 + D-glucuronate + H+ | cytosol | - | 1005558.3.2570_56.peg | -
BILR_M15_GLCAASE: BILR M15 beta-glucuronidase | BILR M15 + H2O => BILR M14 + D-glucuronate + H+ | cytosol | - | 1005558.3.2570_56.peg | -
BILR_M16_GLCAASE: BILR M16 beta-glucuronidase | BILR M16 + H2O => BILR 355 + D-glucuronate + H+ | cytosol | - | 1005558.3.2570_56.peg | -
BSN_GLC_GLCAASE: Bosentan Glucuronide beta-glucuronidase | Bosentan Glucuronide + H2O => Bosentan + D-glucuronate + H+ | cytosol | - | 1005558.3.2570_56.peg | -
BZ_GLC_GLCAASE: Benzoic Acid Glucuronide beta-glucuronidase | Benzoic Acid Glucuronide + H2O => benzoate + D-glucuronate + H+ | cytosol | - | 1005558.3.2570_56.peg | -
CAP_NRepp: Chloramphenicol Microbiota nitroreduction, periplasmatic | Chloramphenicol [periplasm] + H+ [cytosol] + NADPH [cytosol] <=> H2O [cytosol] + NADP+ [cytosol] + Nitrosochloramphenicol [periplasm] | several | - | - | -
CARIBUP_S_GLCAASE: S-carboxy ibuprofen beta-glucuronidase | S-carboxy ibuprofen glucuronide + H2O => S-carboxy ibuprofen + D-glucuronate + H+ | cytosol | - | 1005558.3.2570_56.peg | -
CBZ_GLC_GLCAASE: Carbamazepine Glucuronide beta-glucuronidase | Carbamazepine Glucuronide + H2O => Carbamazepine + D-glucuronate | cytosol | - | 1005558.3.2570_56.peg | -
CCOuqpp: Cytochrome Cbb3 oxidase (Ubiquinol), periplasmatic | 4 H+ [cytosol] + 0.5 O2 [cytosol] + Ubiquinol-8 [cytosol] => H2O [cytosol] + 4 H+ [periplasm] + Ubiquinone-8 [cytosol] | several | - | - | -
CD6168_GLC_GLCAASE: CD6168 Glucuronide beta-glucuronidase | CD6168 Glucuronide + H2O => CD6168 + D-glucuronate + 2 H+ | cytosol | - | 1005558.3.2570_56.peg | -
CHLPHNCL_GLC_GLCAASE: Chloramphenicol 3-Glucuronide beta-glucuronidase | Chloramphenicol 3-Glucuronide + H2O => Chloramphenicol + D-glucuronate | cytosol | - | 1005558.3.2570_56.peg | -
CLCXB_C_GLC_GLCAASE: Carboxycelecoxib Glucuronide beta-glucuronidase | Carboxycelecoxib Glucuronide + H2O => Carboxycelecoxib + D-glucuronate + H+ | cytosol | - | 1005558.3.2570_56.peg | -
CLCXB_GLC_GLCAASE: Celecoxib Glucuronide beta-glucuronidase | Celecoxib Glucuronide + H2O => Celecoxib + D-glucuronate | cytosol | - | 1005558.3.2570_56.peg | -
CLOBI_GLC_GLCAASE: Clopidogrel Acyl-Beta-D-Glucuronide beta-glucuronidase | Clopidogrel Acyl-Beta-D-Glucuronide + H2O => Clopidogrel Carboxylic Acid + D-glucuronate | cytosol | - | 1005558.3.2570_56.peg | -
CVM1GLUC_GLCAASE: cerivastatin-M1-glucuronide beta-glucuronidase | cerivastatin-M1-glucuronide + H2O => cerivastatin-M1 + D-glucuronate | cytosol | - | 1005558.3.2570_56.peg | -
CVM23GLUC_GLCAASE: cerivastatin-M23-glucuronide beta-glucuronidase | cerivastatin-M23-glucuronide + H2O => cerivastatin-M23 + D-glucuronate | cytosol | - | 1005558.3.2570_56.peg | -
CZP_NRepp: Clonazepam Microbiota nitroreduction, periplasmatic | Clonazepam [periplasm] + 3 H+ [cytosol] + 3 NADPH [cytosol] <=> 7-Aminoclonazepam [periplasm] + 2 H2O [cytosol] + 3 NADP+ [cytosol] | several | - | - | -
DAA_GLC_GLCAASE: Deaminated Amiodarone Glucuronide (M14) beta-glucuronidase | Deaminated Amiodarone Glucuronide (M14) + H2O => Deaminated Amiodarone (M5) + D-glucuronate | cytosol | - | 1005558.3.2570_56.peg | -
DCF_GLC_GLCAASE: Diclofenac Acyl Glucuronide beta-glucuronidase | Diclofenac Acyl Glucuronide + H2O => Diclofenac + D-glucuronate + H+ | cytosol | - | 1005558.3.2570_56.peg | -
DDEA_GLC_GLCAASE: Di-N-Desethylamiodarone Glucuronide Conjugate (DDEA_Glc) beta-glucuronidase | Di-N-Desethylamiodarone Glucuronide Conjugate (DDEA_Glc) + H2O => Di-N-Desethylamiodarone (DDEA) + D-glucuronate | cytosol | - | 1005558.3.2570_56.peg | -
DES_ASTZL_GLC_GLCAASE: Desmethylastemozole Glucuronide beta-glucuronidase | Desmethylastemozole Glucuronide + H2O => Desmethylastemizole + D-glucuronate | cytosol | - | 1005558.3.2570_56.peg | -
DIGOXIN_GLC_GLCAASE: Digoxin 16-Glucuronide beta-glucuronidase | Digoxin 16-Glucuronide + H2O => Digoxin + D-glucuronate + H+ | cytosol | - | 1005558.3.2570_56.peg | -
DLB_GLC_GLCAASE: Deleobuvir Glucuronide beta-glucuronidase | Deleobuvir Glucuronide + H2O => Deleobuvir + D-glucuronate + 2 H+ | cytosol | - | 1005558.3.2570_56.peg | -
DNPZ_M11_GLCAASE: Donepezil Metabolite M11 beta-glucuronidase | Donepezil Metabolite M11 + H2O => 6-O-Desmethyldonepezil + D-glucuronate | cytosol | - | 1005558.3.2570_56.peg | -
DNPZ_M12_GLCAASE: Donepezil Metabolite M12 beta-glucuronidase | Donepezil Metabolite M12 + H2O => 5-O-Desmethyl Donepezil + D-glucuronate | cytosol | - | 1005558.3.2570_56.peg | -
DNPZ_M13_GLCAASE: Donepezil Metabolite M13 beta-glucuronidase | Donepezil Metabolite M13 + H2O => Donepezil Metabolite M9 + D-glucuronate | cytosol | - | 1005558.3.2570_56.peg | -
DNPZ_M14_GLCAASE: Donepezil Metabolite M14 beta-glucuronidase | Donepezil Metabolite M14 + H2O => Donepezil Metabolite M9 + D-glucuronate | cytosol | - | 1005558.3.2570_56.peg | -
DOH_ETR_GLC_GLCAASE: Etravarine Dihydroxylated Glucuronide beta-glucuronidase | Etravarine Dihydroxylated Glucuronide + H2O => Etravarine Dihydroxylated (M4, M5, M6) + D-glucuronate + H+ | cytosol | - | 1005558.3.2570_56.peg | -
DOH_VCZ_GLC_GLCAASE: Dihydroxyvoriconazole Glucuronide beta-glucuronidase | Dihydroxyvoriconazole Glucuronide + H2O => Dihydroxyvoriconazole + D-glucuronate + H+ | cytosol | - | 1005558.3.2570_56.peg | -
DXO_GLC_GLCAASE: Dextrorphan O-Glucuronide beta-glucuronidase | Dextrorphan O-Glucuronide + H2O => Dextrorphan + D-glucuronate + H+ | cytosol | - | 1005558.3.2570_56.peg | -
EFV_GLC_GLCAASE: Efavirenz Glucuronide beta-glucuronidase | Efavirenz Glucuronide + H2O => Efavirenz + D-glucuronate + H+ | cytosol | - | 1005558.3.2570_56.peg | -
ELTR_GLC_GLCAASE: Eltrombopag Glucuronide (M2) beta-glucuronidase | Eltrombopag Glucuronide (M2) + H2O => Eltrombopag + D-glucuronate + H+ | cytosol | - | 1005558.3.2570_56.peg | -
ELTR_M4_GLCAASE: Eltrombopag M4 (Glucuronide Conjugate) beta-glucuronidase | Eltrombopag M4 (Glucuronide Conjugate) + H2O => D-glucuronate + H+ + Sb_Y (Intermediate Of M4) | cytosol | - | 1005558.3.2570_56.peg | -
ESTRADIOLGLC_GLCAASE: Estradiol-17-glucuronide beta-glucuronidase | 17beta-estradiol 3-glucosiduronic acid + H2O => Estradiol c + D-glucuronate + H+ | cytosol | - | 1005558.3.2570_56.peg | -
ESTRIOLGLC_GLCAASE: Estriol-16-glucuronide beta-glucuronidase | 16-Glucuronide-estriol + H2O => Estriol c + D-glucuronate + H+ | cytosol | - | 1005558.3.2570_56.peg | -
ESTRONEGLC_GLCAASE: Estrone-3-glucuronide beta-glucuronidase | estrone 3-glucosiduronic acid + H2O => Estrone cytosol + D-glucuronate + H+ | cytosol | - | 1005558.3.2570_56.peg | -
EZTMB_GLC_GLCAASE: Ezetimibe Glucuronide beta-glucuronidase | Ezetimibe Glucuronide + H2O => Ezetimibe + D-glucuronate | cytosol | - | 1005558.3.2570_56.peg | -
FCSND: Cytosine Deaminase (5-Fluorocytosine) | 5-Fluorocytosine + H2O + H+ => 5-Fluorouracil + Ammonium | cytosol | - | 1005558.3.778.peg | -
FCSNDepp: Cytosine Deaminase (5-Fluorocytosine), periplasmatic | 5-Fluorocytosine + H2O + H+ => 5-Fluorouracil + Ammonium | periplasm | - | - | -
FVSGLUC_GLCAASE: fluvstatin-glucuronide beta-glucuronidase | fluvstatin-glucuronide + H2O => fluvastatin + D-glucuronate | cytosol | - | 1005558.3.2570_56.peg | -
FVSTETGLU_GLCAASE: des-isopropyl-dihydro-fluvastatin-tetranor-glucuronide beta-glucuronidase | des-isopropyl-dihydro-fluvastatin-tetranor-glucuronide + H2O => des-isopropyl-dihydro-fluvastatin-tetranor + D-glucuronate | cytosol | - | 1005558.3.2570_56.peg | -
GLTMN_GLC_GLCAASE: Galantamine Glucuronide beta-glucuronidase | Galantamine Glucuronide + H2O => D-glucuronate + Galantamine | cytosol | - | 1005558.3.2570_56.peg | -
GMFL_GLC_GLCAASE: Gemfibrozil 1-O-Beta-Glucuronide beta-glucuronidase | Gemfibrozil 1-O-Beta-Glucuronide + H2O => D-glucuronate + Gemfibrozil + H+ | cytosol | - | 1005558.3.2570_56.peg | -
GMFL_MIII_GLC_GLCAASE: M3 Glucuronide beta-glucuronidase | M3 Glucuronide + H2O => D-glucuronate + Gemfibrozil M3 (Benzoic Acid Metabolite) + H+ | cytosol | - | 1005558.3.2570_56.peg | -
GMFL_MII_GLC_GLCAASE: M2 Glucuronide beta-glucuronidase | M2 Glucuronide + H2O => D-glucuronate + Gemfibrozil M2 (Benzyl Alcohol Metabolite) + H+ | cytosol | - | 1005558.3.2570_56.peg | -
GMFL_MI_GLC_GLCAASE: M1 Glucuronide beta-glucuronidase | M1 Glucuronide + H2O => D-glucuronate + Gemfibrozil M1 (4-Ring Hydroxylated Metabolite) + H+ | cytosol | - | 1005558.3.2570_56.peg | -
GTACMP_GLCAASE: glucuronide-thiomethyl-acetaminophen conjugate beta-glucuronidase | glucuronide-thiomethyl-acetaminophen conjugate + H2O => D-glucuronate + thiomethyl-conjugate-acetaminophen | cytosol | - | 1005558.3.2570_56.peg | -
HKtpp: H+/K+ Gastric/Non-Gastric P-ATPase And ABC ATPase, periplasmatic | ATP [cytosol] + H2O [cytosol] + potassium [periplasm] => ADP [cytosol] + H+ [periplasm] + potassium [cytosol] + phosphate [cytosol] | several | 3.6.3.10, 3.6.3.12 | - | -
HST_37_DIGLC_GLCAASE: Hesperetin 3 7-Diglucuronide beta-glucuronidase | H2O + Hesperetin 3,7-Diglucuronide => D-glucuronate + Hesperetin 7-O-Glucuronide (Aglycone Of Hesperidin) | cytosol | - | 1005558.3.2570_56.peg | -
HST_7_GLC_GLCAASE: Hesperetin 7-O-Glucuronide (Aglycone Of Hesperidin) beta-glucuronidase | H2O + Hesperetin 7-O-Glucuronide (Aglycone Of Hesperidin) => D-glucuronate + Hesperetin | cytosol | - | 1005558.3.2570_56.peg | -
HST_37_DIGLC_GLCAASE2: Hesperetin 3 7-Diglucuronide beta-glucuronidase | H2O + Hesperetin 3,7-Diglucuronide => D-glucuronate + Hesperetin 3-O-Glucuronide (Aglycone Of Hesperidin) | cytosol | - | 1005558.3.2570_56.peg | -
HST_3_GLC_GLCAASE: Hesperetin 3-O-Glucuronide (Aglycone Of Hesperidin) beta-glucuronidase | H2O + Hesperetin 3-O-Glucuronide (Aglycone Of Hesperidin) => D-glucuronate + Hesperetin | cytosol | - | 1005558.3.2570_56.peg | -
HST_3GLC_7S_GLCAASE: Hesperetin 3-O-Glucuronide 7-Sulfate beta-glucuronidase | H2O + Hesperetin 3-O-Glucuronide 7-Sulfate => D-glucuronate + H+ + Hesperetin 7-O-Sulfate | cytosol | - | 1005558.3.2570_56.peg | -
HST_7GLC_3S_GLCAASE: Hesperetin 7-O-Glucuronide 3-Sulfate beta-glucuronidase | H2O + Hesperetin 7-O-Glucuronide 3-Sulfate => D-glucuronate + H+ + Hesperetin 3-O-Sulfate | cytosol | - | 1005558.3.2570_56.peg | -
IBUPGLUC_GLCAASE: ibuprofen acyl glucuronide beta-glucuronidase | H2O + ibuprofen acyl glucuronide => D-glucuronate + H+ + ibuprofen-S | cytosol | - | 1005558.3.2570_56.peg | -
IMN_GLC_GLCAASE: Indomethacin Glucuronide beta-glucuronidase | H2O + Indomethacin Glucuronide => D-glucuronate + H+ + Indomethacin | cytosol | - | 1005558.3.2570_56.peg | -
INV_M1_GLCAASE: Indanyl Glucuronide M1 beta-glucuronidase | H2O + Indanyl Glucuronide M1 => D-glucuronate + H+ + Indinavir | cytosol | - | 1005558.3.2570_56.peg | -
ISNZDAc: 5-aminosalicylic acid acetylation | Acetyl-CoA + Isoniazid <=> N-Acetylisoniazid + CoA | cytosol | - | 1005558.3.2232_48.peg | -
ISOSORBIDE_5MN_GLC_GLCAASE: Isosorbide 5-Mononitrate 2-Beta-D-Glucuronide beta-glucuronidase | H2O + Isosorbide 5-Mononitrate 2-Beta-D-Glucuronide => D-glucuronate + Isosorbide 5-Mononitrate | cytosol | - | 1005558.3.2570_56.peg | -
KPROFEN_GLC_GLCAASE: Ketoprofen Glucuronide beta-glucuronidase | H2O + Ketoprofen Glucuronide => D-glucuronate + H+ + Ketoprofen (2-(3-Benzoylphenyl)Propionic Acid) | cytosol | - | 1005558.3.2570_56.peg | -
LSTN1GLUC_GLCAASE: Losartan-N1-glucuronide beta-glucuronidase | H2O + Losartan-N1-glucuronide => D-glucuronate + H+ + Losartan | cytosol | - | 1005558.3.2570_56.peg | -
LSTNM4_GLCAASE: Losartan-M4 (glucuronide derivative) beta-glucuronidase | H2O + Losartan-M4 (glucuronide derivative) => D-glucuronate + H+ + Losartan-E3174/ losartan-M6 | cytosol | - | 1005558.3.2570_56.peg | -
LSTNM7_GLCAASE: Losartan-N2-glucuronide / Losartan-M7 beta-glucuronidase | H2O + Losartan-N2-glucuronide / Losartan-M7 => D-glucuronate + H+ + Losartan | cytosol | - | 1005558.3.2570_56.peg | -
MDZGLC_GLCAASE: Midazolam-glucuronide beta-glucuronidase | H2O + Midazolam-Glucuronide => D-glucuronate + H+ + Midazolam | cytosol | - | 1005558.3.2570_56.peg | -
MDZ_GLC_GLCAASE: Midazolam Glucuronide beta-glucuronidase | H2O + Midazolam Glucuronide => D-glucuronate + Midazolam | cytosol | - | 1005558.3.2570_56.peg | -
MISO_GLC_GLCAASE: Misonidazole Glucuronide beta-glucuronidase | H2O + Misonidazole Glucuronide => D-glucuronate + Misonidazole | cytosol | - | 1005558.3.2570_56.peg | -
MRPHN_3GLC_GLCAASE: Morphine 3-Glucuronide beta-glucuronidase | H2O + Morphine 3-Glucuronide => D-glucuronate + H+ + Morphine | cytosol | - | 1005558.3.2570_56.peg | -
MRPHN_6GLC_GLCAASE: Morphine 6-Glucuronide beta-glucuronidase | H2O + Morphine 6-Glucuronide => D-glucuronate + H+ + Morphine | cytosol | - | 1005558.3.2570_56.peg | -
MTZ_GLC_GLCAASE: Metronidazole Beta-D-Glucuronide beta-glucuronidase | H2O + Metronidazole Beta-D-Glucuronide => D-glucuronate + Metronidazole | cytosol | - | 1005558.3.2570_56.peg | -
NSLDP_M5_GLC_GLCAASE: Nisoldipine (M5) Glucuronide beta-glucuronidase | H2O + Nisoldipine (M5) Glucuronide => D-glucuronate + H+ + Nisoldipine (M5) | cytosol | - | 1005558.3.2570_56.peg | -
NVERP_GLC_GLCAASE: Norverapamil Glucuronide beta-glucuronidase | H2O + H+ + Norverapamil Glucuronide => D-glucuronate + Norverapamil | cytosol | - | 1005558.3.2570_56.peg | -
NVERPtepp: beta-glucuronidase reaction product export Norverapamil, periplasmatic | Norverapamil [cytosol] => Norverapamil [periplasm] | several | - | - | -
NZP_NRepp: Nitrazepam Microbiota nitroreduction, periplasmatic | 3 H+ [periplasm] + 3 NADPH [cytosol] + Nitrazepam, Benzalin, Neozepam [periplasm] <=> 7-Amino Nitrozepam [periplasm] + 2 H2O [periplasm] + 3 NADP+ [cytosol] | several | - | - | -
N_OH_PHTN_GLC_GLCAASE: N-Hydroxylated Phenacetin Glucuronide beta-glucuronidase | N-Hydroxylated Phenacetin Glucuronide + H2O => N-Hydroxylated Phenacetin + D-glucuronate | cytosol | - | 1005558.3.2570_56.peg | -
ODSM_EGLTMN_GLC_GLCAASE: O-Desmethylepigalantamine Glucuronide beta-glucuronidase | H2O + O-Desmethylepigalantamine Glucuronide => D-glucuronate + O-Desmethylepigalantamine | cytosol | - | 1005558.3.2570_56.peg | -
ODSM_GLTMN_GLC_GLCAASE: O-Desmethylgalantamine Glucuronide beta-glucuronidase | H2O + O-Desmethylgalantamine Glucuronide => D-glucuronate + O-Desmethylgalantamine | cytosol | - | 1005558.3.2570_56.peg | -
OH_ETR_GLC_GLCAASE: Etravarine Monohydroxylated Glucuronide (M7) beta-glucuronidase | H2O + Etravarine Monohydroxylated Glucuronide (M7) => D-glucuronate + H+ + Etravarine Monohydroxylated (M1, M2, M3) | cytosol | - | 1005558.3.2570_56.peg | -
OH_PBL_GLC_GLCAASE: Phenobarbital O-Glucuronide beta-glucuronidase | H2O + Phenobarbital O-Glucuronide => D-glucuronate + P-Hydroxyphenobarbital | cytosol | - | 1005558.3.2570_56.peg | -
PHPPA_GLC_GLCAASE: 3-(3-Hydroxyphenyl)Propionate Glucuronide beta-glucuronidase | H2O + 3-(3-Hydroxyphenyl)Propionate Glucuronide => D-glucuronate + p-hydroxyphenylpropionic acid | cytosol | - | 1005558.3.2570_56.peg | -
PHTN_GLC_GLCAASE: Phenacetin Glucuronide beta-glucuronidase | H2O + Phenacetin Glucuronide => N-Hydroxylated Phenacetin + D-glucuronate | cytosol | - | 1005558.3.2570_56.peg | -
PROB_GLC_GLCAASE: Probenecid Acyl Beta-D-Glucuronide beta-glucuronidase | H2O + Probenecid Acyl Beta-D-Glucuronide => D-glucuronate + H+ + Probenecid | cytosol | - | 1005558.3.2570_56.peg | -
PRONT_GLC_GLCAASE: Prontosil Glucuronide beta-glucuronidase | H2O + Prontosil Glucuronide => D-glucuronate + Prontosil | cytosol | - | 1005558.3.2570_56.peg | -
PROPL_GLC_GLCAASE: Propranolol Glucuronide beta-glucuronidase | H2O + Propranolol Glucuronide => D-glucuronate + Propranolol | cytosol | - | 1005558.3.2570_56.peg | -
PRX_MII_GLC_GLCAASE: Paroxetine Mii Glucuronide beta-glucuronidase | H2O + Paroxetine Mii Glucuronide => D-glucuronate + H+ + Paroxetine Mii | cytosol | - | 1005558.3.2570_56.peg | -
PRX_MI_GLC_GLCAASE: Paroxetine Mi Glucuronide beta-glucuronidase | H2O + Paroxetine Mi Glucuronide => D-glucuronate + H+ + Paroxetine Mi | cytosol | - | 1005558.3.2570_56.peg | -
PTVSTGLUC_GLCAASE: pitavastatin-glucuronide beta-glucuronidase | 2 H2O + pitavastatin-glucuronide => 2 D-glucuronate + 2 H+ + pitavastatin | cytosol | - | 1005558.3.2570_56.peg | -
PVSGLUC_GLCAASE: pravastatin glucuronide beta-glucuronidase | H2O + pravastatin glucuronide => D-glucuronate + pravastatin | cytosol | - | 1005558.3.2570_56.peg | -
R406_GLC_GLCAASE: Lactam N-Glucuronide Of R406 beta-glucuronidase | H2O + Lactam N-Glucuronide Of R406 => D-glucuronate + H+ + R406 | cytosol | - | 1005558.3.2570_56.peg | -
R529_GLC_GLCAASE: Glucuronide R529 beta-glucuronidase | H2O + Glucuronide R529 => D-glucuronate + H+ + R529 | cytosol | - | 1005558.3.2570_56.peg | -
REGFNB_GLC_GLCAASE: Regorafenib-glucuronide beta-glucuronidase | H2O + regorafenib-N-ß-glucuronide => D-glucuronate + H+ + Regorafenib | cytosol | - | 1005558.3.2570_56.peg | -
REP_GLC_GLCAASE: Repaglinide Acyl-Beta-D-Glucuronide beta-glucuronidase | H2O + Repaglinide Acyl-Beta-D-Glucuronide => D-glucuronate + H+ + Repaglinide | cytosol | - | 1005558.3.2570_56.peg | -
RPN_104557_CB_GLC_GLCAASE: SKF 104557 Carbamyl Glucuronide beta-glucuronidase | H2O + SKF 104557 Carbamyl Glucuronide => CO2 + D-glucuronate + H+ + SKF 104557 (N-Despropyl Ropinirole) | cytosol | - | 1005558.3.2570_56.peg | -
RPN_96990_GLC_GLCAASE: SKF 96990 Glucuronide beta-glucuronidase | H2O + SKF 96990 Glucuronide => D-glucuronate + SKF 96990 | cytosol | - | 1005558.3.2570_56.peg | -
RPN_OH_GLC_GLCAASE: SKF 89124 Glucuronide beta-glucuronidase | H2O + SKF 89124 Glucuronide => D-glucuronate + Hydroxy Ropinirole | cytosol | - | 1005558.3.2570_56.peg | -
RSVGLUC_GLCAASE: rosuvastatin-glucuronide beta-glucuronidase | 2 H2O + rosuvastatin-glucuronide => 2 D-glucuronate + 2 H+ + rosuvastatin | cytosol | - | 1005558.3.2570_56.peg | -
R_6OH_WARF_GLC_GLCAASE: R-6-Hydroxywarfarin Glucuronate beta-glucuronidase | R-6-Hydroxywarfarin Glucuronate + H2O => R-6-Hydroxywarfarin + D-glucuronate + 2 H+ | cytosol | - | 1005558.3.2570_56.peg | -
R_7OH_WARF_GLC_GLCAASE: R-7-Hydroxy Warfarin Glucuronate beta-glucuronidase | R-7-Hydroxy Warfarin Glucuronate + H2O => R-7-Hydroxywarfarin + D-glucuronate + 2 H+ | cytosol | - | 1005558.3.2570_56.peg | -
R_8OH_WARF_GLC_GLCAASE: R-8-Hydroxywarfarin Glucuronate beta-glucuronidase | R-8-Hydroxywarfarin Glucuronate + H2O => R-8-Hydroxywarfarin + D-glucuronate + 2 H+ | cytosol | - | 1005558.3.2570_56.peg | -
SCH_488128_GLCAASE: SCH 488128 beta-glucuronidase | H2O + SCH 488128 => Ezetimibe + D-glucuronate | cytosol | - | 1005558.3.2570_56.peg | -
SCH_57871_GLC_GLCAASE: SCH 57871 Glucuronide beta-glucuronidase | H2O + SCH 57871 Glucuronide => D-glucuronate + SCH 57871 | cytosol | - | 1005558.3.2570_56.peg | -
SELRdmqpp: Selenate reductase (2-demethylmenaquinone), periplasmatic | 2-Demethylmenaquinol 8 [cytosol] + selenate [periplasm] => 2-Demethylmenaquinone 8 [cytosol] + H2O [periplasm] + selenite [periplasm] | several | - | - | -
SELRmqpp: Selenate reductase (Menaquinol), periplasmatic | Menaquinol 8 [cytosol] + selenate [periplasm] => H2O [periplasm] + Menaquinone 8 [cytosol] + selenite [periplasm] | several | - | - | -
SFND_1689_GLC_GLCAASE: Nw 1689 Acyl Glucuronide beta-glucuronidase | H2O + Nw 1689 Acyl Glucuronide => D-glucuronate + H+ + Nw 1689 (N-Dealkylated Safinamide) | cytosol | - | 1005558.3.2570_56.peg | -
SFTZ_GLC_GLCAASE: Sulfathiazole Glucuronide beta-glucuronidase | H2O + Sulfathiazole Glucuronide => D-glucuronate + Sulfathiazole | cytosol | - | 1005558.3.2570_56.peg | -
SIMVGLUC_GLCAASE: simvastatin-acyl-glucuronide beta-glucuronidase | H2O + simvastatin-acyl-glucuronide => D-glucuronate + H+ + simvastatin dihydroxy acid form | cytosol | - | 1005558.3.2570_56.peg | -
SMAP_GLC_GLCAASE: 2-Sulfamoylacetylphenol Glucuronide beta-glucuronidase | H2O + 2-Sulfamoylacetylphenol Glucuronide => D-glucuronate + H+ + 2-Sulfamoylacetylphenol | cytosol | - | 1005558.3.2570_56.peg | -
SN38G_GLCAASE: SN38 glucuronide beta-glucuronidase | H2O + SN38 glucuronide => D-glucuronate + H+ + SN-38 | cytosol | - | 1005558.3.2570_56.peg | -
SPZ_GLC_GLCAASE: Sulfinpyrazone Glucuronide beta-glucuronidase | H2O + Sulfinpyrazone Glucuronide => D-glucuronate + Sulfinpyrazone | cytosol | - | 1005558.3.2570_56.peg | -
SPZ_SFN_GLC_GLCAASE: Sulfinpyrazone Sulfone Glucuronide beta-glucuronidase | H2O + Sulfinpyrazone Sulfone Glucuronide => D-glucuronate + Sulfinpyrazone Sulfone | cytosol | - | 1005558.3.2570_56.peg | -
STG_M3_GLCAASE: Sitagliptin M3 (Ether Glucuronide Conjugate Of A Hydroxylated Derivative) beta-glucuronidase | H2O + Sitagliptin M3 (Ether Glucuronide Conjugate Of A Hydroxylated Derivative) => D-glucuronate + Sitagliptin | cytosol | - | 1005558.3.2570_56.peg | -
STG_M4_GLCAASE: Sitagliptin M4 (N-Carbomyl Glucuronide Conjugate) beta-glucuronidase | H2O + H+ + Sitagliptin M4 (N-Carbomyl Glucuronide Conjugate) => CO2 + D-glucuronate + Sitagliptin | cytosol | - | 1005558.3.2570_56.peg | -
S_4OH_WARF_GLC_GLCAASE: S-4-Hydroxywarfarin Glucuronate beta-glucuronidase | S-4-Hydroxywarfarin Glucuronate + H2O => S-4-Hydroxywarfarin + D-glucuronate + 2 H+ | cytosol | - | 1005558.3.2570_56.peg | -
S_6OH_WARF_GLC_GLCAASE: S-6-Hydroxywarfarin Glucuronate beta-glucuronidase | S-6-Hydroxywarfarin Glucuronate + H2O => S-6-Hydroxywarfarin + D-glucuronate + 2 H+ | cytosol | - | 1005558.3.2570_56.peg | -
TAT_GLCAASE: N-(2-Methyl-3-Chlorophenyl)-Anthranilic Acid beta-glucuronidase | H2O + N-(2-Methyl-3-Chlorophenyl)-Anthranilic Acid => D-glucuronate + H+ + Tolfenamic Acid | cytosol | - | 1005558.3.2570_56.peg | -
TGZ_GLC_GLCAASE: Troglitazone Glucuronide beta-glucuronidase | H2O + Troglitazone Glucuronide => D-glucuronate + Troglitazone | cytosol | - | 1005558.3.2570_56.peg | -
THD2pp: NAD(P) transhydrogenase, periplasmatic | 2 H+ [periplasm] + NADH [cytosol] + NADP+ [cytosol] => 2 H+ [cytosol] + NAD+ [cytosol] + NADPH [cytosol] | several | 1.6.1.1 | - | -
TLF_A_M1_GLCAASE: N-(2-Hydroxymethyl-3-Chlorophenyl)-Anthranilic Acid beta-glucuronidase | H2O + N-(2-Hydroxymethyl-3-Chlorophenyl)-Anthranilic Acid => D-glucuronate + H+ + Tolfenamic Acid 2 | cytosol | - | 1005558.3.2570_56.peg | -
TLF_A_M2_GLCAASE: N-(2-Hydroxymethyl-3-Chloro-4-Hydroxyphenyl)-Anthranilic Acid beta-glucuronidase | H2O + N-(2-Hydroxymethyl-3-Chloro-4-Hydroxyphenyl)-Anthranilic Acid => D-glucuronate + H+ + Tolfenamic Acid 2A | cytosol | - | 1005558.3.2570_56.peg | -
TLF_A_M3_GLCAASE: N-(2-Formyl-3-Chlorophenyl) Anthranilic Acid beta-glucuronidase | H2O + N-(2-Formyl-3-Chlorophenyl) Anthranilic Acid => D-glucuronate + H+ + Tolfenamic Acid 3 | cytosol | - | 1005558.3.2570_56.peg | -
TLF_A_M4A_GLCAASE: Tolfenamic Acid M4A beta-glucuronidase | H2O + Tolfenamic Acid M4A => D-glucuronate + H+ + Tolfenamic Acid 1A | cytosol | - | 1005558.3.2570_56.peg | -
TLF_A_M4_GLCAASE: N-(2-Methyl-3- Chloro-4-Hydroxyphenyl)-Anthranilic Acid beta-glucuronidase | H2O + N-(2-Methyl-3- Chloro-4-Hydroxyphenyl)-Anthranilic Acid => D-glucuronate + H+ + Tolfenamic Acid 1A | cytosol | - | 1005558.3.2570_56.peg | -
TLF_A_M5A_GLCAASE: Tolfenamic Acid M5A beta-glucuronidase | H2O + Tolfenamic Acid M5A => D-glucuronate + Tolfenamic Acid 1B | cytosol | - | 1005558.3.2570_56.peg | -
TLF_A_M5B_GLCAASE: Tolfenamic Acid M5B beta-glucuronidase | H2O + Tolfenamic Acid M5B => D-glucuronate + N-(2-Methyl-3-Chloro-5-Hydroxyphenyl)-Anthranilic Acid | cytosol | - | 1005558.3.2570_56.peg | -
TLF_A_M5_GLCAASE: N-(2-Methyl-3-Chloro-5-Hydroxyphenyl)-Anthranilic Acid beta-glucuronidase | H2O + N-(2-Methyl-3-Chloro-5-Hydroxyphenyl)-Anthranilic Acid => D-glucuronate + H+ + Tolfenamic Acid 1B | cytosol | - | 1005558.3.2570_56.peg | -
TLF_A_M6_GLCAASE: N-(2-Carboxy-3-Chlorophenyl)-Anthranilic Acid beta-glucuronidase | H2O + N-(2-Carboxy-3-Chlorophenyl)-Anthranilic Acid => D-glucuronate + H+ + Tolfenamic Acid 4 | cytosol | - | 1005558.3.2570_56.peg | -
TLF_A_M9_GLCAASE: N-(2-Methyl-3-Chloro-4-Metoxyphenyl)-Anthranilic Acid beta-glucuronidase | H2O + N-(2-Methyl-3-Chloro-4-Metoxyphenyl)-Anthranilic Acid => D-glucuronate + H+ + Tolfenamic Acid 1X | cytosol | - | 1005558.3.2570_56.peg | -
TLMS_GLC_GLCAASE: Telmisartan Glucuronide beta-glucuronidase | H2O + Telmisartan Glucuronide => D-glucuronate + H+ + Telmisartan | cytosol | - | 1005558.3.2570_56.peg | -
TOLCP_AC_GLC_GLCAASE: Tolcapone N-Acetyl Amino Glucuronide beta-glucuronidase | H2O + Tolcapone N-Acetyl Amino Glucuronide => D-glucuronate + Tolcapone N-Acetyl Amino Metabolite | cytosol | - | 1005558.3.2570_56.peg | -
TOLCP_AM_GLC_GLCAASE: Tolcapone Amine Glucuronide beta-glucuronidase | H2O + Tolcapone Amine Glucuronide => D-glucuronate + Tolcapone Amine Derivative | cytosol | - | 1005558.3.2570_56.peg | -
TOLCP_GLC_GLCAASE: Tolcapone 3-Beta-D-Glucuronide beta-glucuronidase | H2O + Tolcapone 3-Beta-D-Glucuronide => D-glucuronate + Tolcapone | cytosol | - | 1005558.3.2570_56.peg | -
TPNO_1GLC_4G_GLCAASE: Tempol 1-O-Glucuronide And 4-O-Glucoside beta-glucuronidase | H2O + Tempol 1-O-Glucuronide And 4-O-Glucoside => D-glucuronate + H+ + Tempol 4-O-Glucoside | cytosol | - | 1005558.3.2570_56.peg | -
TPNO_4GLC_GLCAASE: Tempol 4-O-Glucuronide beta-glucuronidase | H2O + Tempol 4-O-Glucuronide => D-glucuronate + H+ + Tempol Hydroxylamine | cytosol | - | 1005558.3.2570_56.peg | -
TSACMGLUC_GLCAASE: thiomethyl-sulphoxide-acetaminophen-glucuronide beta-glucuronidase | H2O + thiomethyl-sulphoxide-acetaminophen-glucuronide => D-glucuronate + thiomethyl-sulphoxide-conjugate-acetaminophen | cytosol | - | 1005558.3.2570_56.peg | -
ELTR_M3_GLCAASE: Eltrombopag M3 (Glucuronide Conjugate) beta-glucuronidase | 2 S-Adenosyl-L-homocysteine + Eltrombopag M3 (Glucuronide Conjugate) + 4 H+ + 2 NADH => 2 S-Adenosyl-L-methionine + D-glucuronate + 2 NAD+ + Sb-611855 (Intermediate Of M3) | cytosol | - | 1005558.3.2570_56.peg | -
GLC3MEACP_GLCAASE: glucuronide-conjugate of 3-methoxy-acetaminophen beta-glucuronidase | S-Adenosyl-L-methionine + glucuronide-conjugate of 3-methoxy-acetaminophen + H2O => 3-methoxy-acetaminophen + S-Adenosyl-L-homocysteine + D-glucuronate + H+ | cytosol | - | 1005558.3.2570_56.peg | -

Genes: 1005558.3.2570_56.peg, 1005558.3.2232_48.peg, 1005558.3.778.peg